One subsystem of Mus musculus (SchroederLabWSU/ecMMU1868-TPS), a genome-scale metabolic model of Mus musculus: 6163 reactions and 291 genes (part 34 of 36).

5644. Transport of Phosphatidylserine (reversible)
   Phosphatidylserine [cytoplasm] => Phosphatidylserine [extracellular]

5645. Transport of Phosphatidylserine
   Phosphatidylserine [extracellular] => Phosphatidylserine [cytoplasm]

5646. Pyridoxamine transport via diffusion
   Pyridoxamine [extracellular] => Pyridoxamine [cytoplasm]

5647. Pyridoxamine transport via diffusion (reversible)
   Pyridoxamine [cytoplasm] => Pyridoxamine [extracellular]

5648. Pyridoxine transport via diffusion
   Pyridoxine [extracellular] => Pyridoxine [cytoplasm]

5649. Pyridoxine transport via diffusion (reversible)
   Pyridoxine [cytoplasm] => Pyridoxine [extracellular]

5650. Pyridoxal transport via diffusion
   Pyridoxal [extracellular] => Pyridoxal [cytoplasm]

5651. Pyridoxal transport via diffusion (reversible)
   Pyridoxal [cytoplasm] => Pyridoxal [extracellular]

5652. Transport of 1-Tridecanoylglycerophosphoethanolamine (C13:0 Pe)
   ATP [cytoplasm] + H2O [cytoplasm] + 1-Tridecanoylglycerophosphoethanolamine (C13:0 Pe) [cytoplasm] + 133.885 prot_D6RII8 [cytoplasm] => ADP [cytoplasm] + H+ [cytoplasm] + 1-Tridecanoylglycerophosphoethanolamine (C13:0 Pe) [extracellular] + Orthophosphate [cytoplasm]
   Genes: Atp11a

5653. Transport of 1-Tridecanoylglycerophosphoethanolamine (C13:0 Pe), Vescicular
   1-Tridecanoylglycerophosphoethanolamine (C13:0 Pe) [extracellular] => 1-Tridecanoylglycerophosphoethanolamine (C13:0 Pe) [cytoplasm]

5654. Transport of 1-Tridecanoylglycerophosphoethanolamine (C13:0 Pe)
   ATP [cytoplasm] + H2O [cytoplasm] + 1-Tridecanoylglycerophosphoethanolamine (C13:0 Pe) [cytoplasm] + 514.533 prot_E9QKK8 [cytoplasm] => ADP [cytoplasm] + H+ [cytoplasm] + 1-Tridecanoylglycerophosphoethanolamine (C13:0 Pe) [extracellular] + Orthophosphate [cytoplasm]
   Genes: Atp11c

5655. Vitamin Transport by ABCa4
   ATP [cytoplasm] + H2O [cytoplasm] + 1.96847 prot_Q3TLK5 [cytoplasm] + Retinal [extracellular] => ADP [cytoplasm] + H+ [cytoplasm] + Orthophosphate [cytoplasm] + Retinal [cytoplasm]
   Genes: Abca4

5656. Transport of Retinal
   Retinal [cytoplasm] => Retinal [extracellular]

5657. Transport of Retinal (reversible)
   Retinal [extracellular] => Retinal [cytoplasm]

5658. D-ribose transport via diffusion
   D-Ribose [extracellular] => D-Ribose [cytoplasm]

5659. D-ribose transport via diffusion (reversible)
   D-Ribose [cytoplasm] => D-Ribose [extracellular]

5660. Ribose transport in via proton symporter
   H+ [extracellular] + D-Ribose [extracellular] => H+ [cytoplasm] + D-Ribose [cytoplasm]

5661. Uptake of Rtotal2 by enterocytes
   R Total 2 Position [extracellular] + ATP [cytoplasm] + CoA [cytoplasm] + 0.43945 prot_Q91VE0 [cytoplasm] => R Total 2 Coenzyme A [cytoplasm] + AMP [cytoplasm] + Diphosphate [cytoplasm]
   Genes: Slc27a4

5662. RTOTAL2 transport
   R Total 2 Position [extracellular] => R Total 2 Position [cytoplasm]

5663. RTOTAL2 transport (reversible)
   R Total 2 Position [cytoplasm] => R Total 2 Position [extracellular]

5664. De-Fuc Form of Pa6 (W/O Peptide Linkage) Transport, Lysosome to Extracellular
   De-Fuc Form Of Pa6 (Wo Peptide Linkage) [extracellular] => De-Fuc Form Of Pa6 (Wo Peptide Linkage) [cytoplasm]

5665. De-Fuc Form of Pa6 (W/O Peptide Linkage) Transport, Lysosome to Extracellular (reversible)
   De-Fuc Form Of Pa6 (Wo Peptide Linkage) [cytoplasm] => De-Fuc Form Of Pa6 (Wo Peptide Linkage) [extracellular]

5666. Transport of L-Saccharopinate, Extracellular
   L-Saccharopinate [cytoplasm] => L-Saccharopinate [extracellular]

5667. Transport of L-Saccharopinate, Extracellular (reversible)
   L-Saccharopinate [extracellular] => L-Saccharopinate [cytoplasm]

5668. Transport of Sebacic Acid by Diffusion
   Sebacicacid [cytoplasm] => Sebacicacid [extracellular]

5669. Transport of Sebacic Acid by Diffusion (reversible)
   Sebacicacid [extracellular] => Sebacicacid [cytoplasm]

5670. Assumed Passive Diffusion into Extracellular Space
   Selenomethionine [extracellular] => Selenomethionine [cytoplasm]

5671. Assumed Passive Diffusion into Extracellular Space (reversible)
   Selenomethionine [cytoplasm] => Selenomethionine [extracellular]

5672. Transport in via Sodium Symport into Extracellular Space
   Sodium [extracellular] + 10.041 prot_Q8K2P7 [cytoplasm] + Selenomethionine [extracellular] => Sodium [cytoplasm] + Selenomethionine [cytoplasm]
   Genes: Slc38a1

5673. Transport in via Sodium Symport into Extracellular Space
   Sodium [extracellular] + 8.49441 prot_Q9JMA9 [cytoplasm] + Selenomethionine [extracellular] => Sodium [cytoplasm] + Selenomethionine [cytoplasm]
   Genes: Slc6a14

5674. Transport in via Sodium Symport into Extracellular Space
   Sodium [extracellular] + 10.3598 prot_Q8CFE6 [cytoplasm] + Selenomethionine [extracellular] => Sodium [cytoplasm] + Selenomethionine [cytoplasm]
   Genes: Slc38a2

5675. Transport in via Sodium Symport into Extracellular Space
   Sodium [extracellular] + 18.6204 prot_Q3USA0 [cytoplasm] + Selenomethionine [extracellular] => Sodium [cytoplasm] + Selenomethionine [cytoplasm]
   Genes: Slc22a5

5676. Transport in via Sodium Symport into Extracellular Space
   Sodium [extracellular] + 13.2906 prot_Q3TRY2 [cytoplasm] + 5.49203 prot_Q9ESG4 [cytoplasm] + Selenomethionine [extracellular] => Sodium [cytoplasm] + Selenomethionine [cytoplasm]
   Genes: Slc6a19 and Cltrn

5677. Transport in via Sodium Symport into Extracellular Space
   Sodium [extracellular] + 20.5505 prot_C7ECU2 [cytoplasm] + 13.7988 prot_Q3TRY2 [cytoplasm] + Selenomethionine [extracellular] => Sodium [cytoplasm] + Selenomethionine [cytoplasm]
   Genes: Slc6a19 and Ace2

5678. Transport of SerArgAla, Extracellular
   H+ [extracellular] + 3.59715 prot_Q14BA3 [cytoplasm] + Seryl-Arginyl-Alanine [extracellular] => H+ [cytoplasm] + Seryl-Arginyl-Alanine [cytoplasm]
   Genes: Slc15a1

5679. Transport of SerArgAla, Extracellular (reversible)
   H+ [cytoplasm] + 3.59715 prot_Q14BA3 [cytoplasm] + Seryl-Arginyl-Alanine [cytoplasm] => H+ [extracellular] + Seryl-Arginyl-Alanine [extracellular]
   Genes: Slc15a1

5680. Transport of SerArgAla, Extracellular
   H+ [extracellular] + 0.774745 prot_Q8VEK9 [cytoplasm] + Seryl-Arginyl-Alanine [extracellular] => H+ [cytoplasm] + Seryl-Arginyl-Alanine [cytoplasm]
   Genes: Slc15a2

5681. Transport of SerArgAla, Extracellular (reversible)
   H+ [cytoplasm] + 0.774745 prot_Q8VEK9 [cytoplasm] + Seryl-Arginyl-Alanine [cytoplasm] => H+ [extracellular] + Seryl-Arginyl-Alanine [extracellular]
   Genes: Slc15a2

5682. Transport of SerArgTrp, Extracellular
   H+ [extracellular] + 6.37488 prot_Q14BA3 [cytoplasm] + Seryl-Arginyl-Tryptophan [extracellular] => H+ [cytoplasm] + Seryl-Arginyl-Tryptophan [cytoplasm]
   Genes: Slc15a1

5683. Transport of SerArgTrp, Extracellular (reversible)
   H+ [cytoplasm] + 6.37488 prot_Q14BA3 [cytoplasm] + Seryl-Arginyl-Tryptophan [cytoplasm] => H+ [extracellular] + Seryl-Arginyl-Tryptophan [extracellular]
   Genes: Slc15a1

5684. Transport of SerArgTrp, Extracellular
   H+ [extracellular] + 1.04088 prot_Q8VEK9 [cytoplasm] + Seryl-Arginyl-Tryptophan [extracellular] => H+ [cytoplasm] + Seryl-Arginyl-Tryptophan [cytoplasm]
   Genes: Slc15a2

5685. Transport of SerArgTrp, Extracellular (reversible)
   H+ [cytoplasm] + 1.04088 prot_Q8VEK9 [cytoplasm] + Seryl-Arginyl-Tryptophan [cytoplasm] => H+ [extracellular] + Seryl-Arginyl-Tryptophan [extracellular]
   Genes: Slc15a2

5686. Transport of SerCysArg, Extracellular
   H+ [extracellular] + 3.07048 prot_Q14BA3 [cytoplasm] + Seryl-Cysteinyl-Arginine [extracellular] => H+ [cytoplasm] + Seryl-Cysteinyl-Arginine [cytoplasm]
   Genes: Slc15a1

5687. Transport of SerCysArg, Extracellular (reversible)
   H+ [cytoplasm] + 3.07048 prot_Q14BA3 [cytoplasm] + Seryl-Cysteinyl-Arginine [cytoplasm] => H+ [extracellular] + Seryl-Cysteinyl-Arginine [extracellular]
   Genes: Slc15a1

5688. Transport of SerCysArg, Extracellular
   H+ [extracellular] + 0.38519 prot_Q8VEK9 [cytoplasm] + Seryl-Cysteinyl-Arginine [extracellular] => H+ [cytoplasm] + Seryl-Cysteinyl-Arginine [cytoplasm]
   Genes: Slc15a2

5689. Transport of SerCysArg, Extracellular (reversible)
   H+ [cytoplasm] + 0.38519 prot_Q8VEK9 [cytoplasm] + Seryl-Cysteinyl-Arginine [cytoplasm] => H+ [extracellular] + Seryl-Cysteinyl-Arginine [extracellular]
   Genes: Slc15a2

5690. Transport of SerGlyGlu, Extracellular
   H+ [extracellular] + 2.34673 prot_Q14BA3 [cytoplasm] + Seryl-Glycyl-Glutamate [extracellular] => H+ [cytoplasm] + Seryl-Glycyl-Glutamate [cytoplasm]
   Genes: Slc15a1

5691. Transport of SerGlyGlu, Extracellular (reversible)
   H+ [cytoplasm] + 2.34673 prot_Q14BA3 [cytoplasm] + Seryl-Glycyl-Glutamate [cytoplasm] => H+ [extracellular] + Seryl-Glycyl-Glutamate [extracellular]
   Genes: Slc15a1

5692. Transport of SerGlyGlu, Extracellular
   H+ [extracellular] + 0.81107 prot_Q8VEK9 [cytoplasm] + Seryl-Glycyl-Glutamate [extracellular] => H+ [cytoplasm] + Seryl-Glycyl-Glutamate [cytoplasm]
   Genes: Slc15a2

5693. Transport of SerGlyGlu, Extracellular (reversible)
   H+ [cytoplasm] + 0.81107 prot_Q8VEK9 [cytoplasm] + Seryl-Glycyl-Glutamate [cytoplasm] => H+ [extracellular] + Seryl-Glycyl-Glutamate [extracellular]
   Genes: Slc15a2

5694. Transport of SerLysHis, Extracellular
   H+ [extracellular] + 8.75456 prot_Q14BA3 [cytoplasm] + Seryl-Lysyl-Histidine [extracellular] => H+ [cytoplasm] + Seryl-Lysyl-Histidine [cytoplasm]
   Genes: Slc15a1

5695. Transport of SerLysHis, Extracellular (reversible)
   H+ [cytoplasm] + 8.75456 prot_Q14BA3 [cytoplasm] + Seryl-Lysyl-Histidine [cytoplasm] => H+ [extracellular] + Seryl-Lysyl-Histidine [extracellular]
   Genes: Slc15a1

5696. Transport of SerLysHis, Extracellular
   H+ [extracellular] + 1.38562 prot_Q8VEK9 [cytoplasm] + Seryl-Lysyl-Histidine [extracellular] => H+ [cytoplasm] + Seryl-Lysyl-Histidine [cytoplasm]
   Genes: Slc15a2

5697. Transport of SerLysHis, Extracellular (reversible)
   H+ [cytoplasm] + 1.38562 prot_Q8VEK9 [cytoplasm] + Seryl-Lysyl-Histidine [cytoplasm] => H+ [extracellular] + Seryl-Lysyl-Histidine [extracellular]
   Genes: Slc15a2

5698. Transport of SerPheLys, Extracellular
   H+ [extracellular] + 2.6473 prot_Q14BA3 [cytoplasm] + Seryl-Phenylalanyl-Lysine [extracellular] => H+ [cytoplasm] + Seryl-Phenylalanyl-Lysine [cytoplasm]
   Genes: Slc15a1

5699. Transport of SerPheLys, Extracellular (reversible)
   H+ [cytoplasm] + 2.6473 prot_Q14BA3 [cytoplasm] + Seryl-Phenylalanyl-Lysine [cytoplasm] => H+ [extracellular] + Seryl-Phenylalanyl-Lysine [extracellular]
   Genes: Slc15a1

5700. Transport of SerPheLys, Extracellular
   H+ [extracellular] + 0.333858 prot_Q8VEK9 [cytoplasm] + Seryl-Phenylalanyl-Lysine [extracellular] => H+ [cytoplasm] + Seryl-Phenylalanyl-Lysine [cytoplasm]
   Genes: Slc15a2

5701. Transport of SerPheLys, Extracellular (reversible)
   H+ [cytoplasm] + 0.333858 prot_Q8VEK9 [cytoplasm] + Seryl-Phenylalanyl-Lysine [cytoplasm] => H+ [extracellular] + Seryl-Phenylalanyl-Lysine [extracellular]
   Genes: Slc15a2

5702. Transport of SerTrpHis, Extracellular
   H+ [extracellular] + 7.28023 prot_Q14BA3 [cytoplasm] + Seryl-Tryptophanyl-Histidine [extracellular] => H+ [cytoplasm] + Seryl-Tryptophanyl-Histidine [cytoplasm]
   Genes: Slc15a1

5703. Transport of SerTrpHis, Extracellular (reversible)
   H+ [cytoplasm] + 7.28023 prot_Q14BA3 [cytoplasm] + Seryl-Tryptophanyl-Histidine [cytoplasm] => H+ [extracellular] + Seryl-Tryptophanyl-Histidine [extracellular]
   Genes: Slc15a1

5704. Transport of SerTrpHis, Extracellular
   H+ [extracellular] + 1.23633 prot_Q8VEK9 [cytoplasm] + Seryl-Tryptophanyl-Histidine [extracellular] => H+ [cytoplasm] + Seryl-Tryptophanyl-Histidine [cytoplasm]
   Genes: Slc15a2

5705. Transport of SerTrpHis, Extracellular (reversible)
   H+ [cytoplasm] + 1.23633 prot_Q8VEK9 [cytoplasm] + Seryl-Tryptophanyl-Histidine [cytoplasm] => H+ [extracellular] + Seryl-Tryptophanyl-Histidine [extracellular]
   Genes: Slc15a2

5706. Exit of sulfocysteine into extra-cellular space
   S-Sulfo-L-Cysteine [cytoplasm] => S-Sulfo-L-Cysteine [extracellular]

5707. Exit of sulfocysteine into extra-cellular space (reversible)
   S-Sulfo-L-Cysteine [extracellular] => S-Sulfo-L-Cysteine [cytoplasm]

5708. Sphingosylphosphorylcholine transport (diffusion)
   Sphingosylphosphorylcholine [cytoplasm] => Sphingosylphosphorylcholine [extracellular]

5709. Sphingosylphosphorylcholine transport (diffusion) (reversible)
   Sphingosylphosphorylcholine [extracellular] => Sphingosylphosphorylcholine [cytoplasm]

5710. Sph1p transport
   (2S,3R)-2-Azaniumyl-3-Hydroxyoctadecyl Phosphate [cytoplasm] => (2S,3R)-2-Azaniumyl-3-Hydroxyoctadecyl Phosphate [extracellular]

5711. Sph1p transport (reversible)
   (2S,3R)-2-Azaniumyl-3-Hydroxyoctadecyl Phosphate [extracellular] => (2S,3R)-2-Azaniumyl-3-Hydroxyoctadecyl Phosphate [cytoplasm]

5712. Passive Diffusion into Extracellular Space
   Sphingosine [cytoplasm] => Sphingosine [extracellular]

5713. Passive Diffusion into Extracellular Space (reversible)
   Sphingosine [extracellular] => Sphingosine [cytoplasm]

5714. Passive Diffusion into Extracellular Space
   Sphinganine [extracellular] => Sphinganine [cytoplasm]

5715. Passive Diffusion into Extracellular Space (reversible)
   Sphinganine [cytoplasm] => Sphinganine [extracellular]

5716. Export Mediated by ATP Binding Cassette (ABC) Transporters
   ATP [cytoplasm] + H2O [cytoplasm] + 3.91436 prot_Q3UDM1 [cytoplasm] + Sphingosine 1-Phosphate [cytoplasm] => ADP [cytoplasm] + H+ [cytoplasm] + Orthophosphate [cytoplasm] + Sphingosine 1-Phosphate [extracellular]
   Genes: Abcc1

5717. Sphingosine-1-phosphate transport (reversible)
   Sphingosine 1-Phosphate [extracellular] => Sphingosine 1-Phosphate [cytoplasm]

5718. Export Mediated by ATP Binding Cassette (ABC) Transporters
   ATP [cytoplasm] + H2O [cytoplasm] + 37.1154 prot_Q8BPY1 [cytoplasm] + Sphingosine 1-Phosphate [cytoplasm] => ADP [cytoplasm] + H+ [cytoplasm] + Orthophosphate [cytoplasm] + Sphingosine 1-Phosphate [extracellular]
   Genes: Abca1

5719. Sphingosine-1-phosphate transport
   Sphingosine 1-Phosphate [cytoplasm] => Sphingosine 1-Phosphate [extracellular]

5720. Spermidine excretion  cytosol to extracellular
   Spermidine [cytoplasm] => Spermidine [extracellular]

5721. Spermidine excretion  cytosol to extracellular (reversible)
   Spermidine [extracellular] => Spermidine [cytoplasm]

5722. Spermine transport via proton antiport irreversible
   H+ [cytoplasm] + Spermine [extracellular] => H+ [extracellular] + Spermine [cytoplasm]

5723. Spermine transport via proton antiport irreversible (reversible)
   H+ [extracellular] + Spermine [cytoplasm] => H+ [cytoplasm] + Spermine [extracellular]

5724. Absorption for spermine across the basolateral side
   24.5591 prot_A0A3B2WB35 [cytoplasm] + Spermine [extracellular] => Spermine [cytoplasm]
   Genes: Slc22a1

5725. Absorption for spermine across the basolateral side (reversible)
   24.5591 prot_A0A3B2WB35 [cytoplasm] + Spermine [cytoplasm] => Spermine [extracellular]
   Genes: Slc22a1

5726. Transport of O-Octadecanoyl-R-Carnitine
   Sodium [cytoplasm] + 4.43932 prot_Q3USA0 [cytoplasm] + O-Octadecanoyl-R-Carnitine [cytoplasm] => Sodium [extracellular] + O-Octadecanoyl-R-Carnitine [extracellular]
   Genes: Slc22a5

5727. Transport of O-Octadecanoyl-R-Carnitine
   O-Octadecanoyl-R-Carnitine [extracellular] => O-Octadecanoyl-R-Carnitine [cytoplasm]

5728. Transport of O-Octadecanoyl-R-Carnitine (reversible)
   O-Octadecanoyl-R-Carnitine [cytoplasm] => O-Octadecanoyl-R-Carnitine [extracellular]

5729. Fatty acid transport via diffusion
   Stearidonic Acid C18:4, N-3 [extracellular] => Stearidonic Acid C18:4, N-3 [cytoplasm]

5730. Fatty acid transport via diffusion (reversible)
   Stearidonic Acid C18:4, N-3 [cytoplasm] => Stearidonic Acid C18:4, N-3 [extracellular]

5731. ATP-binding Cassette (ABC) TCDB:3.A.1.211.1
   ATP [cytoplasm] + H2O [cytoplasm] + 4.98752 prot_Q8BPY1 [cytoplasm] + Stearidonic Acid C18:4, N-3 [cytoplasm] => ADP [cytoplasm] + H+ [cytoplasm] + Orthophosphate [cytoplasm] + Stearidonic Acid C18:4, N-3 [extracellular]
   Genes: Abca1

5732. Transport of Suberic Acid by Diffusion
   Suberic Acid [cytoplasm] => Suberic Acid [extracellular]

5733. Transport of Suberic Acid by Diffusion (reversible)
   Suberic Acid [extracellular] => Suberic Acid [cytoplasm]

5734. Transport of Succinic Semialdehyde, Extracellular Space
   Succinic Semialdehyde [cytoplasm] => Succinic Semialdehyde [extracellular]

5735. Transport of Succinic Semialdehyde, Extracellular Space (reversible)
   Succinic Semialdehyde [extracellular] => Succinic Semialdehyde [cytoplasm]

5736. Triacylglycerol Transport
   Triglyceride [extracellular] => Triglyceride [cytoplasm]

5737. Triacylglycerol Transport (reversible)
   Triglyceride [cytoplasm] => Triglyceride [extracellular]

5738. Xenobiotic transport
   Paclitaxel [extracellular] => Paclitaxel [cytoplasm]

5739. Xenobiotic transport (reversible)
   Paclitaxel [cytoplasm] => Paclitaxel [extracellular]

5740. Taurocholic acid 3-sulfate ABC bile acid transporter
   ATP [cytoplasm] + H2O [cytoplasm] + 0.722515 prot_Q9CVX4 [cytoplasm] + Taurocholic acid 3-sulfate [cytoplasm] => ADP [cytoplasm] + H+ [cytoplasm] + Orthophosphate [cytoplasm] + Taurocholic acid 3-sulfate [extracellular]
   Genes: Abcc3

5741. Taurocholic acid 3-sulfate ABC bile acid transporter
   ATP [cytoplasm] + H2O [cytoplasm] + 36.0291 prot_E9Q236 [cytoplasm] + Taurocholic acid 3-sulfate [cytoplasm] => ADP [cytoplasm] + H+ [cytoplasm] + Orthophosphate [cytoplasm] + Taurocholic acid 3-sulfate [extracellular]
   Genes: Abcc4

5742. Taurocholic acid 3-sulfate ABC bile acid transporter
   ATP [cytoplasm] + H2O [cytoplasm] + 0.771478 prot_Q9JL42 [cytoplasm] + Taurocholic acid 3-sulfate [cytoplasm] => ADP [cytoplasm] + H+ [cytoplasm] + Orthophosphate [cytoplasm] + Taurocholic acid 3-sulfate [extracellular]
   Genes: Abcc2

5743. Taurocholic acid 3-sulfate ABC bile acid transporter
   ATP [cytoplasm] + H2O [cytoplasm] + 0.640912 prot_A0A0N4SWA2 [cytoplasm] + Taurocholic acid 3-sulfate [cytoplasm] => ADP [cytoplasm] + H+ [cytoplasm] + Orthophosphate [cytoplasm] + Taurocholic acid 3-sulfate [extracellular]
   Genes: Abcg2

5744. Taurochenodeoxycholic acid 3-sulfate ABC bile acid transporter
   ATP [cytoplasm] + H2O [cytoplasm] + 0.87789 prot_Q9CVX4 [cytoplasm] + Taurochenodeoxycholic acid 3-sulfate [cytoplasm] => ADP [cytoplasm] + H+ [cytoplasm] + Orthophosphate [cytoplasm] + Taurochenodeoxycholic acid 3-sulfate [extracellular]
   Genes: Abcc3

5745. Taurochenodeoxycholic acid 3-sulfate ABC bile acid transporter
   ATP [cytoplasm] + H2O [cytoplasm] + 51.4913 prot_E9Q236 [cytoplasm] + Taurochenodeoxycholic acid 3-sulfate [cytoplasm] => ADP [cytoplasm] + H+ [cytoplasm] + Orthophosphate [cytoplasm] + Taurochenodeoxycholic acid 3-sulfate [extracellular]
   Genes: Abcc4

5746. Taurochenodeoxycholic acid 3-sulfate ABC bile acid transporter
   ATP [cytoplasm] + H2O [cytoplasm] + 0.827662 prot_Q9JL42 [cytoplasm] + Taurochenodeoxycholic acid 3-sulfate [cytoplasm] => ADP [cytoplasm] + H+ [cytoplasm] + Orthophosphate [cytoplasm] + Taurochenodeoxycholic acid 3-sulfate [extracellular]
   Genes: Abcc2

5747. Taurochenodeoxycholic acid 3-sulfate ABC bile acid transporter
   ATP [cytoplasm] + H2O [cytoplasm] + 0.690693 prot_A0A0N4SWA2 [cytoplasm] + Taurochenodeoxycholic acid 3-sulfate [cytoplasm] => ADP [cytoplasm] + H+ [cytoplasm] + Orthophosphate [cytoplasm] + Taurochenodeoxycholic acid 3-sulfate [extracellular]
   Genes: Abcg2

5748. Taurodeoxycholic acid 3-sulfate ABC bile acid transporter
   ATP [cytoplasm] + H2O [cytoplasm] + 86.4976 prot_Q9CVX4 [cytoplasm] + Taurodeoxycholic acid 3-sulfate [cytoplasm] => ADP [cytoplasm] + H+ [cytoplasm] + Orthophosphate [cytoplasm] + Taurodeoxycholic acid 3-sulfate [extracellular]
   Genes: Abcc3

5749. Taurodeoxycholic acid 3-sulfate ABC bile acid transporter
   ATP [cytoplasm] + H2O [cytoplasm] + 599.388 prot_E9Q236 [cytoplasm] + Taurodeoxycholic acid 3-sulfate [cytoplasm] => ADP [cytoplasm] + H+ [cytoplasm] + Orthophosphate [cytoplasm] + Taurodeoxycholic acid 3-sulfate [extracellular]
   Genes: Abcc4

5750. Taurodeoxycholic acid 3-sulfate ABC bile acid transporter
   ATP [cytoplasm] + H2O [cytoplasm] + 42.182 prot_Q9JL42 [cytoplasm] + Taurodeoxycholic acid 3-sulfate [cytoplasm] => ADP [cytoplasm] + H+ [cytoplasm] + Orthophosphate [cytoplasm] + Taurodeoxycholic acid 3-sulfate [extracellular]
   Genes: Abcc2

5751. Taurodeoxycholic acid 3-sulfate ABC bile acid transporter
   ATP [cytoplasm] + H2O [cytoplasm] + 70.0443 prot_A0A0N4SWA2 [cytoplasm] + Taurodeoxycholic acid 3-sulfate [cytoplasm] => ADP [cytoplasm] + H+ [cytoplasm] + Orthophosphate [cytoplasm] + Taurodeoxycholic acid 3-sulfate [extracellular]
   Genes: Abcg2

5752. Transport of Cis-5, 8-Tetradecadienoic Acid, Active Transport
   ATP [cytoplasm] + H2O [cytoplasm] + Cia-5,8, Tetradecadienoic Acid [cytoplasm] => ADP [cytoplasm] + H+ [cytoplasm] + Orthophosphate [cytoplasm] + Cia-5,8, Tetradecadienoic Acid [extracellular]

5753. Transport of Cis-5, 8-Tetradecadienoic Acid, Diffusion (reversible)
   Cia-5,8, Tetradecadienoic Acid [extracellular] => Cia-5,8, Tetradecadienoic Acid [cytoplasm]

5754. Transport of Cis-5, 8-Tetradecadienoic Acid, Diffusion
   Cia-5,8, Tetradecadienoic Acid [cytoplasm] => Cia-5,8, Tetradecadienoic Acid [extracellular]

5755. Transport of 5,6,7,8-Tetrahydrobiopterin
   5,6,7,8-Tetrahydrobiopterin [cytoplasm] => 5,6,7,8-Tetrahydrobiopterin [extracellular]

5756. Transport of 5,6,7,8-Tetrahydrobiopterin (reversible)
   5,6,7,8-Tetrahydrobiopterin [extracellular] => 5,6,7,8-Tetrahydrobiopterin [cytoplasm]

5757. Transport of 3Alpha, 7Alpha, 12Alpha-Trihydroxy-5Beta-Cholestanoate, Active Transport
   ATP [cytoplasm] + H2O [cytoplasm] + 756.541 prot_Q9JL39 [cytoplasm] + 3Alpha,7Alpha,12Alpha-Trihydroxy-5Beta-Cholestanoate [cytoplasm] => ADP [cytoplasm] + H+ [cytoplasm] + Orthophosphate [cytoplasm] + 3Alpha,7Alpha,12Alpha-Trihydroxy-5Beta-Cholestanoate [extracellular]
   Genes: Abcb11

5758. Transport of 3Alpha, 7Alpha, 12Alpha-Trihydroxy-5Beta-Cholestanoate, Sodium Symport (reversible)
   Sodium [extracellular] + 969.056 prot_A0A8V5KH54 [cytoplasm] + 3Alpha,7Alpha,12Alpha-Trihydroxy-5Beta-Cholestanoate [extracellular] => Sodium [cytoplasm] + 3Alpha,7Alpha,12Alpha-Trihydroxy-5Beta-Cholestanoate [cytoplasm]
   Genes: Slc10a1

5759. Transport of 3Alpha, 7Alpha, 12Alpha-Trihydroxy-5Beta-Cholestanoate, Active Transport
   ATP [cytoplasm] + H2O [cytoplasm] + 16.5465 prot_Q9CVX4 [cytoplasm] + 3Alpha,7Alpha,12Alpha-Trihydroxy-5Beta-Cholestanoate [cytoplasm] => ADP [cytoplasm] + H+ [cytoplasm] + Orthophosphate [cytoplasm] + 3Alpha,7Alpha,12Alpha-Trihydroxy-5Beta-Cholestanoate [extracellular]
   Genes: Abcc3

5760. Transport of 3Alpha, 7Alpha, 12Alpha-Trihydroxy-5Beta-Cholestanoate, Sodium Symport
   Sodium [cytoplasm] + 969.056 prot_A0A8V5KH54 [cytoplasm] + 3Alpha,7Alpha,12Alpha-Trihydroxy-5Beta-Cholestanoate [cytoplasm] => Sodium [extracellular] + 3Alpha,7Alpha,12Alpha-Trihydroxy-5Beta-Cholestanoate [extracellular]
   Genes: Slc10a1

5761. Tetrahydrofolate Transport via Anion Antiport
   H2O [cytoplasm] + 0.539345 prot_P41438 [cytoplasm] + 5,6,7,8-Tetrahydrofolate [extracellular] => H2O [extracellular] + 5,6,7,8-Tetrahydrofolate [cytoplasm]
   Genes: Slc19a1

5762. Tetrahydrofolate Transport via Anion Antiport (reversible)
   H2O [extracellular] + 0.539345 prot_P41438 [cytoplasm] + 5,6,7,8-Tetrahydrofolate [cytoplasm] => H2O [cytoplasm] + 5,6,7,8-Tetrahydrofolate [extracellular]
   Genes: Slc19a1

5763. Thiamine exit from the neterocytes
   ATP [cytoplasm] + H2O [cytoplasm] + Thiamin [cytoplasm] => ADP [cytoplasm] + H+ [cytoplasm] + Orthophosphate [cytoplasm] + Thiamin [extracellular]

5764. Thiamine transport in via proton  antiport
   H+ [cytoplasm] + 3.4253 prot_Q99PL8 [cytoplasm] + Thiamin [extracellular] => H+ [extracellular] + Thiamin [cytoplasm]
   Genes: Slc19a3

5765. Thiamine transport in via proton  antiport (reversible)
   H+ [extracellular] + 3.4253 prot_Q99PL8 [cytoplasm] + Thiamin [cytoplasm] => H+ [cytoplasm] + Thiamin [extracellular]
   Genes: Slc19a3

5766. Thiamine transport in via proton  antiport
   H+ [cytoplasm] + 1.2077 prot_Q99KT3 [cytoplasm] + Thiamin [extracellular] => H+ [extracellular] + Thiamin [cytoplasm]
   Genes: Slc19a2

5767. Thiamine transport in via proton  antiport (reversible)
   H+ [extracellular] + 1.2077 prot_Q99KT3 [cytoplasm] + Thiamin [cytoplasm] => H+ [cytoplasm] + Thiamin [extracellular]
   Genes: Slc19a2

5768. Thiamine transprot (passive - red blood cell)
   Thiamin [extracellular] => Thiamin [cytoplasm]

5769. Thiamine transprot (passive - red blood cell) (reversible)
   Thiamin [cytoplasm] => Thiamin [extracellular]

5770. Thymidine transport in via proton symport
   H+ [extracellular] + 0.151294 prot_D6RFS6 [cytoplasm] + Thymidine [extracellular] => H+ [cytoplasm] + Thymidine [cytoplasm]
   Genes: Slc28a3

5771. Thymidine transport in via proton symport (reversible)
   H+ [cytoplasm] + 0.151294 prot_D6RFS6 [cytoplasm] + Thymidine [cytoplasm] => H+ [extracellular] + Thymidine [extracellular]
   Genes: Slc28a3

5772. Thymidine transport in via sodium symport
   Sodium [extracellular] + 36.6801 prot_E9PXX9 [cytoplasm] + Thymidine [extracellular] => Sodium [cytoplasm] + Thymidine [cytoplasm]
   Genes: Slc28a1

5773. Thymidine transport in via sodium symport
   Sodium [extracellular] + 0.151294 prot_D6RFS6 [cytoplasm] + Thymidine [extracellular] => Sodium [cytoplasm] + Thymidine [cytoplasm]
   Genes: Slc28a3

5774. Thymidine transport (1:2 Na/Thymd cotransport)
   2 Sodium [extracellular] + 0.151294 prot_D6RFS6 [cytoplasm] + Thymidine [extracellular] => 2 Sodium [cytoplasm] + Thymidine [cytoplasm]
   Genes: Slc28a3

5775. Thymd transport
   1.9778 prot_A0A494BAC3 [cytoplasm] + Thymidine [extracellular] => Thymidine [cytoplasm]
   Genes: Slc29a2

5776. Thymd transport
   4.86486 prot_A8VP81 [cytoplasm] + Thymidine [extracellular] => Thymidine [cytoplasm]
   Genes: Slc29a1

5777. Thiamine Monophosphate Transport in via Anion Antiport
   H2O [cytoplasm] + 0.209036 prot_P41438 [cytoplasm] + Thiamin Monophosphate [extracellular] => H2O [extracellular] + Thiamin Monophosphate [cytoplasm]
   Genes: Slc19a1

5778. Thiamine Monophosphate Transport in via Anion Antiport (reversible)
   H2O [extracellular] + 0.209036 prot_P41438 [cytoplasm] + Thiamin Monophosphate [cytoplasm] => H2O [cytoplasm] + Thiamin Monophosphate [extracellular]
   Genes: Slc19a1

5779. Thiamine monophosphate transport (passive - red blood cell)
   Thiamin Monophosphate [extracellular] => Thiamin Monophosphate [cytoplasm]

5780. Thiamine monophosphate transport (passive - red blood cell) (reversible)
   Thiamin Monophosphate [cytoplasm] => Thiamin Monophosphate [extracellular]

5781. Transport of ThrArgtyr, Extracellular
   H+ [extracellular] + 3.42852 prot_Q14BA3 [cytoplasm] + Threonyl-Arginyl-Tyrosine [extracellular] => H+ [cytoplasm] + Threonyl-Arginyl-Tyrosine [cytoplasm]
   Genes: Slc15a1

5782. Transport of ThrArgtyr, Extracellular (reversible)
   H+ [cytoplasm] + 3.42852 prot_Q14BA3 [cytoplasm] + Threonyl-Arginyl-Tyrosine [cytoplasm] => H+ [extracellular] + Threonyl-Arginyl-Tyrosine [extracellular]
   Genes: Slc15a1

5783. Transport of ThrArgtyr, Extracellular
   H+ [extracellular] + 0.645937 prot_Q8VEK9 [cytoplasm] + Threonyl-Arginyl-Tyrosine [extracellular] => H+ [cytoplasm] + Threonyl-Arginyl-Tyrosine [cytoplasm]
   Genes: Slc15a2

5784. Transport of ThrArgtyr, Extracellular (reversible)
   H+ [cytoplasm] + 0.645937 prot_Q8VEK9 [cytoplasm] + Threonyl-Arginyl-Tyrosine [cytoplasm] => H+ [extracellular] + Threonyl-Arginyl-Tyrosine [extracellular]
   Genes: Slc15a2

5785. Transport of ThrAsntyr, Extracellular
   H+ [extracellular] + 3.97481 prot_Q14BA3 [cytoplasm] + Threonyl-Asparaginyl-Tyrosine [extracellular] => H+ [cytoplasm] + Threonyl-Asparaginyl-Tyrosine [cytoplasm]
   Genes: Slc15a1

5786. Transport of ThrAsntyr, Extracellular (reversible)
   H+ [cytoplasm] + 3.97481 prot_Q14BA3 [cytoplasm] + Threonyl-Asparaginyl-Tyrosine [cytoplasm] => H+ [extracellular] + Threonyl-Asparaginyl-Tyrosine [extracellular]
   Genes: Slc15a1

5787. Transport of ThrAsntyr, Extracellular
   H+ [extracellular] + 0.739528 prot_Q8VEK9 [cytoplasm] + Threonyl-Asparaginyl-Tyrosine [extracellular] => H+ [cytoplasm] + Threonyl-Asparaginyl-Tyrosine [cytoplasm]
   Genes: Slc15a2

5788. Transport of ThrAsntyr, Extracellular (reversible)
   H+ [cytoplasm] + 0.739528 prot_Q8VEK9 [cytoplasm] + Threonyl-Asparaginyl-Tyrosine [cytoplasm] => H+ [extracellular] + Threonyl-Asparaginyl-Tyrosine [extracellular]
   Genes: Slc15a2

5789. Transport of ThrGlnGlu, Extracellular
   H+ [extracellular] + 2.34673 prot_Q14BA3 [cytoplasm] + Threonyl-Glutaminyl-Glutamate [extracellular] => H+ [cytoplasm] + Threonyl-Glutaminyl-Glutamate [cytoplasm]
   Genes: Slc15a1

5790. Transport of ThrGlnGlu, Extracellular (reversible)
   H+ [cytoplasm] + 2.34673 prot_Q14BA3 [cytoplasm] + Threonyl-Glutaminyl-Glutamate [cytoplasm] => H+ [extracellular] + Threonyl-Glutaminyl-Glutamate [extracellular]
   Genes: Slc15a1

5791. Transport of ThrGlnGlu, Extracellular
   H+ [extracellular] + 0.81107 prot_Q8VEK9 [cytoplasm] + Threonyl-Glutaminyl-Glutamate [extracellular] => H+ [cytoplasm] + Threonyl-Glutaminyl-Glutamate [cytoplasm]
   Genes: Slc15a2

5792. Transport of ThrGlnGlu, Extracellular (reversible)
   H+ [cytoplasm] + 0.81107 prot_Q8VEK9 [cytoplasm] + Threonyl-Glutaminyl-Glutamate [cytoplasm] => H+ [extracellular] + Threonyl-Glutaminyl-Glutamate [extracellular]
   Genes: Slc15a2

5793. Transport of ThrGlntyr, Extracellular
   H+ [extracellular] + 3.20853 prot_Q14BA3 [cytoplasm] + Threonyl-Glutaminyl-Tyrosine [extracellular] => H+ [cytoplasm] + Threonyl-Glutaminyl-Tyrosine [cytoplasm]
   Genes: Slc15a1

5794. Transport of ThrGlntyr, Extracellular (reversible)
   H+ [cytoplasm] + 3.20853 prot_Q14BA3 [cytoplasm] + Threonyl-Glutaminyl-Tyrosine [cytoplasm] => H+ [extracellular] + Threonyl-Glutaminyl-Tyrosine [extracellular]
   Genes: Slc15a1

5795. Transport of ThrGlntyr, Extracellular
   H+ [extracellular] + 0.549112 prot_Q8VEK9 [cytoplasm] + Threonyl-Glutaminyl-Tyrosine [extracellular] => H+ [cytoplasm] + Threonyl-Glutaminyl-Tyrosine [cytoplasm]
   Genes: Slc15a2

5796. Transport of ThrGlntyr, Extracellular (reversible)
   H+ [cytoplasm] + 0.549112 prot_Q8VEK9 [cytoplasm] + Threonyl-Glutaminyl-Tyrosine [cytoplasm] => H+ [extracellular] + Threonyl-Glutaminyl-Tyrosine [extracellular]
   Genes: Slc15a2

5797. Transport of ThrHisHis, Extracellular
   H+ [extracellular] + 2.34673 prot_Q14BA3 [cytoplasm] + Threonyl-Histidinyl-Histidine [extracellular] => H+ [cytoplasm] + Threonyl-Histidinyl-Histidine [cytoplasm]
   Genes: Slc15a1

5798. Transport of ThrHisHis, Extracellular (reversible)
   H+ [cytoplasm] + 2.34673 prot_Q14BA3 [cytoplasm] + Threonyl-Histidinyl-Histidine [cytoplasm] => H+ [extracellular] + Threonyl-Histidinyl-Histidine [extracellular]
   Genes: Slc15a1

5799. Transport of ThrHisHis, Extracellular
   H+ [extracellular] + 0.81107 prot_Q8VEK9 [cytoplasm] + Threonyl-Histidinyl-Histidine [extracellular] => H+ [cytoplasm] + Threonyl-Histidinyl-Histidine [cytoplasm]
   Genes: Slc15a2

5800. Transport of ThrHisHis, Extracellular (reversible)
   H+ [cytoplasm] + 0.81107 prot_Q8VEK9 [cytoplasm] + Threonyl-Histidinyl-Histidine [cytoplasm] => H+ [extracellular] + Threonyl-Histidinyl-Histidine [extracellular]
   Genes: Slc15a2

5801. Transport of ThrIleArg, Extracellular
   H+ [extracellular] + 5.55676 prot_Q14BA3 [cytoplasm] + Threonyl-Isoleucyl-Arginine [extracellular] => H+ [cytoplasm] + Threonyl-Isoleucyl-Arginine [cytoplasm]
   Genes: Slc15a1

5802. Transport of ThrIleArg, Extracellular (reversible)
   H+ [cytoplasm] + 5.55676 prot_Q14BA3 [cytoplasm] + Threonyl-Isoleucyl-Arginine [cytoplasm] => H+ [extracellular] + Threonyl-Isoleucyl-Arginine [extracellular]
   Genes: Slc15a1

5803. Transport of ThrIleArg, Extracellular
   H+ [extracellular] + 0.930197 prot_Q8VEK9 [cytoplasm] + Threonyl-Isoleucyl-Arginine [extracellular] => H+ [cytoplasm] + Threonyl-Isoleucyl-Arginine [cytoplasm]
   Genes: Slc15a2

5804. Transport of ThrIleArg, Extracellular (reversible)
   H+ [cytoplasm] + 0.930197 prot_Q8VEK9 [cytoplasm] + Threonyl-Isoleucyl-Arginine [cytoplasm] => H+ [extracellular] + Threonyl-Isoleucyl-Arginine [extracellular]
   Genes: Slc15a2

5805. Transport of ThrMetArg, Extracellular
   H+ [extracellular] + 3.33662 prot_Q14BA3 [cytoplasm] + Threonyl-Methionyl-Arginine [extracellular] => H+ [cytoplasm] + Threonyl-Methionyl-Arginine [cytoplasm]
   Genes: Slc15a1

5806. Transport of ThrMetArg, Extracellular (reversible)
   H+ [cytoplasm] + 3.33662 prot_Q14BA3 [cytoplasm] + Threonyl-Methionyl-Arginine [cytoplasm] => H+ [extracellular] + Threonyl-Methionyl-Arginine [extracellular]
   Genes: Slc15a1

5807. Transport of ThrMetArg, Extracellular
   H+ [extracellular] + 0.424302 prot_Q8VEK9 [cytoplasm] + Threonyl-Methionyl-Arginine [extracellular] => H+ [cytoplasm] + Threonyl-Methionyl-Arginine [cytoplasm]
   Genes: Slc15a2

5808. Transport of ThrMetArg, Extracellular (reversible)
   H+ [cytoplasm] + 0.424302 prot_Q8VEK9 [cytoplasm] + Threonyl-Methionyl-Arginine [cytoplasm] => H+ [extracellular] + Threonyl-Methionyl-Arginine [extracellular]
   Genes: Slc15a2

5809. Transport of ThrPheArg, Extracellular
   H+ [extracellular] + 2.31984 prot_Q14BA3 [cytoplasm] + Threonyl-Phenylalanyl-Arginine [extracellular] => H+ [cytoplasm] + Threonyl-Phenylalanyl-Arginine [cytoplasm]
   Genes: Slc15a1

5810. Transport of ThrPheArg, Extracellular (reversible)
   H+ [cytoplasm] + 2.31984 prot_Q14BA3 [cytoplasm] + Threonyl-Phenylalanyl-Arginine [cytoplasm] => H+ [extracellular] + Threonyl-Phenylalanyl-Arginine [extracellular]
   Genes: Slc15a1

5811. Transport of ThrPheArg, Extracellular
   H+ [extracellular] + 0.255021 prot_Q8VEK9 [cytoplasm] + Threonyl-Phenylalanyl-Arginine [extracellular] => H+ [cytoplasm] + Threonyl-Phenylalanyl-Arginine [cytoplasm]
   Genes: Slc15a2

5812. Transport of ThrPheArg, Extracellular (reversible)
   H+ [cytoplasm] + 0.255021 prot_Q8VEK9 [cytoplasm] + Threonyl-Phenylalanyl-Arginine [cytoplasm] => H+ [extracellular] + Threonyl-Phenylalanyl-Arginine [extracellular]
   Genes: Slc15a2

5813. Transport of ThrSerArg, Extracellular
   H+ [extracellular] + 3.79641 prot_Q14BA3 [cytoplasm] + Threonyl-Seryl-Arginine [extracellular] => H+ [cytoplasm] + Threonyl-Seryl-Arginine [cytoplasm]
   Genes: Slc15a1

5814. Transport of ThrSerArg, Extracellular (reversible)
   H+ [cytoplasm] + 3.79641 prot_Q14BA3 [cytoplasm] + Threonyl-Seryl-Arginine [cytoplasm] => H+ [extracellular] + Threonyl-Seryl-Arginine [extracellular]
   Genes: Slc15a1

5815. Transport of ThrSerArg, Extracellular
   H+ [extracellular] + 0.619994 prot_Q8VEK9 [cytoplasm] + Threonyl-Seryl-Arginine [extracellular] => H+ [cytoplasm] + Threonyl-Seryl-Arginine [cytoplasm]
   Genes: Slc15a2

5816. Transport of ThrSerArg, Extracellular (reversible)
   H+ [cytoplasm] + 0.619994 prot_Q8VEK9 [cytoplasm] + Threonyl-Seryl-Arginine [cytoplasm] => H+ [extracellular] + Threonyl-Seryl-Arginine [extracellular]
   Genes: Slc15a2

5817. Transport of ThrThrArg, Extracellular
   H+ [extracellular] + 3.9242 prot_Q14BA3 [cytoplasm] + Threonyl-Threonyl-Arginine [extracellular] => H+ [cytoplasm] + Threonyl-Threonyl-Arginine [cytoplasm]
   Genes: Slc15a1

5818. Transport of ThrThrArg, Extracellular (reversible)
   H+ [cytoplasm] + 3.9242 prot_Q14BA3 [cytoplasm] + Threonyl-Threonyl-Arginine [cytoplasm] => H+ [extracellular] + Threonyl-Threonyl-Arginine [extracellular]
   Genes: Slc15a1

5819. Transport of ThrThrArg, Extracellular
   H+ [extracellular] + 0.451441 prot_Q8VEK9 [cytoplasm] + Threonyl-Threonyl-Arginine [extracellular] => H+ [cytoplasm] + Threonyl-Threonyl-Arginine [cytoplasm]
   Genes: Slc15a2

5820. Transport of ThrThrArg, Extracellular (reversible)
   H+ [cytoplasm] + 0.451441 prot_Q8VEK9 [cytoplasm] + Threonyl-Threonyl-Arginine [cytoplasm] => H+ [extracellular] + Threonyl-Threonyl-Arginine [extracellular]
   Genes: Slc15a2

5821. Transport of ThrtyrMet, Extracellular
   H+ [extracellular] + 2.43604 prot_Q14BA3 [cytoplasm] + Threonyl-Tyrosyl-Methionine [extracellular] => H+ [cytoplasm] + Threonyl-Tyrosyl-Methionine [cytoplasm]
   Genes: Slc15a1

5822. Transport of ThrtyrMet, Extracellular (reversible)
   H+ [cytoplasm] + 2.43604 prot_Q14BA3 [cytoplasm] + Threonyl-Tyrosyl-Methionine [cytoplasm] => H+ [extracellular] + Threonyl-Tyrosyl-Methionine [extracellular]
   Genes: Slc15a1

5823. Transport of ThrtyrMet, Extracellular
   H+ [extracellular] + 0.261673 prot_Q8VEK9 [cytoplasm] + Threonyl-Tyrosyl-Methionine [extracellular] => H+ [cytoplasm] + Threonyl-Tyrosyl-Methionine [cytoplasm]
   Genes: Slc15a2

5824. Transport of ThrtyrMet, Extracellular (reversible)
   H+ [cytoplasm] + 0.261673 prot_Q8VEK9 [cytoplasm] + Threonyl-Tyrosyl-Methionine [cytoplasm] => H+ [extracellular] + Threonyl-Tyrosyl-Methionine [extracellular]
   Genes: Slc15a2

5825. Thymine reversible transport via facilated diffusion
   25.2172 prot_A0A494BAC3 [cytoplasm] + Thymine [extracellular] => Thymine [cytoplasm]
   Genes: Slc29a2

Subsystem: Transport, extracellular